KBase model GCF_000176855.2: Ascorbate and aldarate metabolism
Organism: Paracidovorax avenae ATCC 19860
9 reactions and 8 genes.
The model file names no subsystems; reactions are grouped by the subsystem or pathway that their identifiers have in BiGG, VMH, KEGG or MetaCyc, so a group may be only a fragment of its pathway.

1. L-Arabinono-1,4-lactone lactonohydrolase, EC 3.1.1.15
   H2O + L-Arabinono-1,4-lactone -> H+ + L-Arabinonate  (cytosol)
   Genes: ACAV_RS14285
   KEGG R02526

2. L-Arabinonate hydro-lyase, EC 4.2.1.25
   L-Arabinonate -> H2O + 2-Dehydro-3-deoxy-L-pentonate  (cytosol)
   Genes: ACAV_RS14340
   KEGG R02522

3. 2-Dehydro-3-deoxy-L-arabinonate hydro-lyase, EC 4.2.1.141, 4.2.1.43
   2-Dehydro-3-deoxy-L-pentonate -> H2O + 2,5-Dioxopentanoate  (cytosol)
   Genes: ACAV_RS14345 and ACAV_RS23075
   KEGG R02278

4. galactarate hydro-lyase (5-dehydro-4-deoxy-D-glucarate-forming), EC 4.2.1.42
   D-Mucic acid -> H2O + 5-Dehydro-4-deoxy-D-glucarate  (cytosol)
   Genes: garD
   KEGG R05608

5. 5-Dehydro-4-deoxy-D-glucarate hydro-lyase (decarboxylating), EC 4.2.1.41
   H+ + 5-Dehydro-4-deoxy-D-glucarate -> H2O + CO2 + 2,5-Dioxopentanoate  (cytosol)
   Genes: kdgD
   KEGG R02279

6. 5-Dehydro-4-deoxy-D-glucarate tartronate-semialdehyde-lyase, EC 4.1.2.20
   5-Dehydro-4-deoxy-D-glucarate <-> Pyruvate + Tartronate semialdehyde  (cytosol)
   Genes: ACAV_RS03745
   KEGG R02754

7. rxn02346, EC 4.1.2.20
   Pyruvate + Tartronate semialdehyde <-> 2-Dehydro-3-deoxy-D-glucarate  (cytosol)
   Genes: ACAV_RS03745
   KEGG R03277

8. D-glucarate hydro-lyase, EC 4.2.1.40
   D-Glucarate -> H2O + 2-Dehydro-3-deoxy-D-glucarate  (cytosol)
   Genes: gudD
   KEGG R08056

9. D-Glucarate hydro-lyase, EC 4.2.1.40
   D-Glucarate -> H2O + 5-Dehydro-4-deoxy-D-glucarate  (cytosol)
   Genes: gudD
   KEGG R02752